# Cardiolipin Biosynthesis CL(22:6(4Z,7Z,10Z,13Z,16Z,19Z)/18:4(6Z,9Z,12Z,15Z)/22:5(4Z,7Z,10Z,13Z,16Z)/18:0) (SMP0327700)

Organism: Mus musculus
Category: Metabolite Pathway / Metabolic

## Summary
Cardiolipin (CL) is an important component of the inner mitochondrial membrane where it constitutes about 20% of the total lipid composition. It is essential for the optimal function of numerous enzymes that are involved in mitochondrial energy metabolism (Wikipedia). Cardiolipin biosynthesis occurs mainly in the mitochondria, but there also exists an alternative synthesis route for CDP-diacylglycerol that takes place in the endoplasmic reticulum. This second route may supplement this pathway. All membrane-localized enzymes are coloured dark green in the image. First, dihydroxyacetone phosphate (or glycerone phosphate) from glycolysis is used by the cytosolic enzyme glycerol-3-phosphate dehydrogenase [NAD(+)] to synthesize sn-glycerol 3-phosphate. Second, the mitochondrial outer membrane enzyme glycerol-3-phosphate acyltransferase esterifies an acyl-group to the sn-1 position of sn-glycerol 3-phosphate to form 1-acyl-sn-glycerol 3-phosphate (lysophosphatidic acid or LPA). Third, the enzyme 1-acyl-sn-glycerol-3-phosphate acyltransferase converts LPA into phosphatidic acid (PA or 1,2-diacyl-sn-glycerol 3-phosphate) by esterifying an acyl-group to the sn-2 position of the glycerol backbone. PA is then transferred to the inner mitochondrial membrane to continue cardiolipin synthesis. Fourth, magnesium-dependent phosphatidate cytidylyltransferase catalyzes the conversion of PA into CDP-diacylglycerol. Fifth, CDP-diacylglycerol--glycerol-3-phosphate 3-phosphatidyltransferase synthesizes phosphatidylglycerophosphate (PGP). Sixth, phosphatidylglycerophosphatase and protein-tyrosine phosphatase dephosphorylates PGP to form phosphatidylglycerol (PG). Last, cardiolipin synthase catalyzes the synthesis of cardiolipin by transferring a phosphatidyl group from a second CDP-diacylglycerol to PG. It requires a divalent metal cation cofactor.

## References
PMID 3027100, PMID 3755721, PMID 3015943, PMID 1721057, PMID 16682971, PMID 16141072